One subsystem of EMBL GEMs Pantoea agglomerans C410P1, a genome-scale metabolic model of Pantoea agglomerans C410P1: 58 reactions and 63 genes.
The model file names no subsystems; reactions are grouped by the subsystem or pathway that their identifiers have in BiGG, VMH, KEGG or MetaCyc, so a group may be only a fragment of its pathway.

- Arsenate + 2 Reduced glutathione → Arsenite + Oxidized glutathione + H2O in the cytosol. Arsenate reductase (EC 1.20.4.1), encoded by WP_069025270.1 or (WP_069026058.1 and WP_069026687.1).
- Calcium [cytosol] + H+ [periplasm] → H+ [cytosol] + Calcium [periplasm]. Calcium (Ca+2) transport out via proton antiport (periplasm), encoded by WP_064704449.1.
- Calcium [cytosol] + Sodium [periplasm] ⇌ Sodium [cytosol] + Calcium [periplasm]. Calcium / sodium antiporter (1:1), encoded by WP_069025731.1.
- H+ [cytosol] + 2 Chloride [periplasm] → 2 Chloride [cytosol] + H+ [periplasm]. Chloride transport out via proton antiport (2:1) (periplasm), encoded by WP_031590932.1.
- 4 Cu+ + 4 H+ + O2 → 4 Cu2+ + 2 H2O in the periplasm. Cuprous Oxidase (Cu+1) (EC 1.16.3), encoded by WP_069025832.1.
- Cu2+ [periplasm] → Cu2+ [cytosol]. Copper transport in via permease (no H+), no gene assigned.
- ATP [cytosol] + Cu2+ [cytosol] + H2O [cytosol] → ADP [cytosol] + H+ [cytosol] + Phosphate [cytosol] + Cu2+ [periplasm]. Copper (Cu+2) ABC transporter (periplasm) (EC 3.6.3.4), encoded by WP_069025470.1.
- Hydrogen cyanide + Thiosulfate → H+ + Sulfite + Thiocyanate in the periplasm. Cyanide sulfurtransferase (periplasmic) (EC 2.8.1.1), no gene assigned.
- Reduced FMN + Isethionic acid + O2 → FMN + Glycolaldehyde + H+ + H2O + Sulfite in the cytosol. FMNH2-dependent monooxygenase (EC 1.14.14.5), encoded by ssuD [WP_022625932_1].
- Reduced FMN + Methanesulfonate + O2 → Formaldehyde + FMN + H+ + H2O + Sulfite in the cytosol. FMNH2-dependent monooxygenase (methanesulfonate) (EC 1.14.14.5), encoded by ssuD [WP_022625932_1].
- Ethanesulfonate + Reduced FMN + O2 → Acetaldehyde + FMN + H+ + H2O + Sulfite in the cytosol. FMNH2-dependent monooxygenase (ethanesulfonate), encoded by ssuD [WP_022625932_1].
- Butanesulfonate + Reduced FMN + O2 → Butanal + FMN + H+ + H2O + Sulfite in the cytosol. FMNH2-dependent monooxygenase (butanesulfonate) (EC 1.14.14.5), encoded by ssuD [WP_022625932_1].
- Reduced FMN + O2 + Sulfoacetate → FMN + Glyoxylate + H+ + H2O + Sulfite in the cytosol. FMNH2-dependent monooxygenase (sulfoacetate), encoded by ssuD [WP_022625932_1].
- ATP [cytosol] + H2O [cytosol] + Fe-enterobactin [periplasm] → ADP [cytosol] + Fe-enterobactin [cytosol] + H+ [cytosol] + Phosphate [cytosol]. Fe-enterobactin transport via ABC system (periplasm) (EC 3.6.3.34), encoded by WP_069025738.1 and WP_069025740.1 and WP_069025741.1 and WP_081325922.1.
- Fe-enterobactin + 3 H2O → 3 2,3-dihydroxybenzoylserine + Fe3+ + 3 H+ in the cytosol. Enterochelin Esterase (Fe containing), encoded by WP_081325923.1.
- 2 Fe-enterobactin + Reduced riboflavin → 2 Enterochelin + 2 Fe2+ + 2 H+ + Riboflavin in the cytosol. Fe-enterobactin reduction (Fe(III)-unloading), no gene assigned.
- Enterochelin + 3 H2O → 3 2,3-dihydroxybenzoylserine + 3 H+ in the cytosol. Enterochelin Esterase (EC 3.1.1), encoded by WP_081325923.1.
- Fe2+ [cytosol] + H+ [periplasm] → H+ [cytosol] + Fe2+ [periplasm]. Iron (Fe+2) transport out via proton antiport (periplasm), encoded by WP_064703047.1.
- ATP [cytosol] + H2O [cytosol] + Fe2+ [periplasm] → ADP [cytosol] + Fe2+ [cytosol] + H+ [cytosol] + Phosphate [cytosol]. Iron (II) transport via ABC system (periplasm), encoded by WP_069026896.1 or WP_069027124.1.
- Fe2+ [periplasm] + H+ [periplasm] → Fe2+ [cytosol] + H+ [cytosol]. Iron (II) transport in via proton symport (periplasm), encoded by WP_031590537.1.
- 4 Fe2+ + 4 H+ + O2 → 4 Fe3+ + 2 H2O in the periplasm. Ferroxidase (EC 1.16.3.1), encoded by WP_069025832.1.
- Enterochelin [periplasm] + H+ [periplasm] → H+ [cytosol] + Enterochelin [extracellular space]. Enterochelin transport (secretion periplasm), encoded by pstS [WP_010258875_1] or WP_039390667.1 or WP_069027181.1.
- ATP [cytosol] + H2O [cytosol] + Hg2+ [cytosol] → ADP [cytosol] + H+ [cytosol] + Phosphate [cytosol] + Hg2+ [periplasm]. Mercury (Hg+2) ABC transporter (periplasm), encoded by WP_069025470.1.
- Hg2+ [cytosol] + H+ [periplasm] → H+ [cytosol] + Hg2+ [periplasm]. Mercury (Hg+2) transport out via proton antiport (periplasm), encoded by WP_064703047.1.
- Magnesium [periplasm] → Magnesium [cytosol]. Magnesium (+2) transport in via diffusion, encoded by corA [WP_003854370_1].
- ATP [cytosol] + H2O [cytosol] + Magnesium [periplasm] → ADP [cytosol] + H+ [cytosol] + Magnesium [cytosol] + Phosphate [cytosol]. Magnesium (Mg+2) ABC transporter (ubtake, periplasm) (EC 3.6.3.2), encoded by WP_010670214.1 or WP_069026890.1.
- ATP [cytosol] + H2O [cytosol] + Molybdate [periplasm] → ADP [cytosol] + H+ [cytosol] + Molybdate [cytosol] + Phosphate [cytosol]. Molybdate transport via ABC system (periplasm) (EC 3.6.3.29), encoded by (cysT [WP_010259932_1] and WP_031590525.1 and WP_069025259.1) or (WP_031593831.1 and WP_039391185.1 and WP_069025957.1) or (cysT [WP_010259932_1] and WP_031590525.1 and WP_069025259.1 and WP_069025260.1) or (cysT [WP_010259932_1] and WP_031590525.1 and WP_069025259.1 and WP_069025519.1).
- Sodium [cytosol] + 2 H+ [periplasm] → 2 H+ [cytosol] + Sodium [periplasm]. Sodium proton antiporter (H:NA is 2) (periplasm), encoded by WP_069025812.1.
- Sodium [cytosol] + H+ [periplasm] → H+ [cytosol] + Sodium [periplasm]. Sodium transport out via proton antiport (cytoplasm to periplasm), encoded by WP_064704449.1 or WP_069026356.1 or WP_069026762.1.
- Ammonium [periplasm] ⇌ Ammonium [cytosol]. Ammonia reversible transport (periplasm), encoded by amtB [WP_010255877_1] (can also be spontaneous).
- Nitric oxide [periplasm] ⇌ Nitric oxide [cytosol]. NO transport (diffusion), spontaneous (no gene).
- O2 [periplasm] ⇌ O2 [cytosol]. O2 transport via diffusion (periplasm), spontaneous (no gene).
- H+ [periplasm] + Phosphate [periplasm] ⇌ H+ [cytosol] + Phosphate [cytosol]. Phosphate reversible transport via symport (periplasm), encoded by WP_031593469.1.
- ATP [cytosol] + H2O [cytosol] + Phosphate [periplasm] → ADP [cytosol] + H+ [cytosol] + 2 Phosphate [cytosol]. Phosphate transport via ABC system (uptake, periplasm) (EC 3.6.3.27), encoded by (pstS [WP_010258875_1] and WP_010258879.1 and WP_022624789.1 and WP_069025548.1) or (pstB [WP_010260068_1] and WP_069025272.1 and WP_069025273.1 and WP_069025883.1).
- ATP [cytosol] + H2O [cytosol] + Salmochelin-S4-Fe-III [periplasm] → ADP [cytosol] + H+ [cytosol] + Phosphate [cytosol] + Salmochelin-S4-Fe-III [cytosol]. Salmochelin S4 Fe III transport via ABC system periplasm, encoded by WP_069025738.1 and WP_069025740.1 and WP_069025741.1 and WP_081325922.1.
- Reduced riboflavin + 2 Salmochelin-S4-Fe-III → 2 Fe2+ + 2 H+ + Riboflavin + 2 Salmochelin-S4 in the cytosol. Salmochelin S4 Fe III reduction Fe III unloading, no gene assigned.
- H+ [periplasm] + Salmochelin-S4 [periplasm] → H+ [cytosol] + Salmochelin-S4 [extracellular space]. Salmochelin S4 transport secretion periplasm, no gene assigned.
- ATP [cytosol] + H2O [cytosol] + Sulfate [periplasm] → ADP [cytosol] + H+ [cytosol] + Phosphate [cytosol] + Sulfate [cytosol]. Sulfate transport via ABC system (periplasm) (EC 3.6.3.25), encoded by (cysT [WP_010259932_1] and WP_031590525.1 and WP_069025259.1) or (WP_031593831.1 and WP_039391185.1 and WP_069025957.1) or (cysT [WP_010259932_1] and WP_031590525.1 and WP_069025259.1 and WP_069025260.1) or (cysT [WP_010259932_1] and WP_031590525.1 and WP_069025259.1 and WP_069025519.1).
- ATP [cytosol] + H2O [cytosol] + Thiosulfate [periplasm] → ADP [cytosol] + H+ [cytosol] + Phosphate [cytosol] + Thiosulfate [cytosol]. Thiosulfate transport via ABC system (periplasm) (EC 3.6.3.25), encoded by (cysT [WP_010259932_1] and WP_031590525.1 and WP_069025259.1) or (cysT [WP_010259932_1] and WP_031590525.1 and WP_069025259.1 and WP_069025260.1) or (cysT [WP_010259932_1] and WP_031590525.1 and WP_069025259.1 and WP_069025519.1).
- ATP [cytosol] + Cadmium [cytosol] + H2O [cytosol] → ADP [cytosol] + H+ [cytosol] + Phosphate [cytosol] + Cadmium [periplasm]. Cadmium (Cd+2) ABC transporter (periplasm) (EC 3.6.3.46), encoded by WP_069025470.1.
- Cadmium [periplasm] → Cadmium [cytosol]. Cadmium (+2) transport in via permease (no H+), no gene assigned.
- Cadmium [cytosol] + H+ [periplasm] → H+ [cytosol] + Cadmium [periplasm]. Cadmium (Cd+2) transport out via proton antiport (periplasm), encoded by WP_064703047.1 or WP_069025953.1.
- ATP [cytosol] + Co2+ [cytosol] + H2O [cytosol] → ADP [cytosol] + H+ [cytosol] + Phosphate [cytosol] + Co2+ [periplasm]. Cobalt (Co+2) ABC transporter (periplasm), encoded by WP_069025470.1.
- Co2+ [periplasm] → Co2+ [cytosol]. Cobalt transport in via permease (no H+), encoded by corA [WP_003854370_1].
- Co2+ [cytosol] + H+ [periplasm] → H+ [cytosol] + Co2+ [periplasm]. Cobalt (Co+2) transport out via proton antiport (periplasm), encoded by WP_064703047.1 or WP_069025953.1.
- ATP [cytosol] + H2O [cytosol] + Potassium [periplasm] → ADP [cytosol] + H+ [cytosol] + Potassium [cytosol] + Phosphate [cytosol]. Potassium ABC transporter (periplasm) (EC 3.6.3.12), encoded by (kdpB [WP_010671495_1] and WP_031593054.1 and WP_069025487.1) or (kdpF [WP_010253443_1] and kdpB [WP_010671495_1] and WP_031593054.1 and WP_069025487.1).
- Potassium [cytosol] + H+ [periplasm] → H+ [cytosol] + Potassium [periplasm]. Potassium transport out via proton antiport (periplasm), encoded by kefB [WP_010253035_1] or WP_031592155.1 or WP_064704449.1 or WP_069026762.1.
- H+ [periplasm] + Potassium [periplasm] → H+ [cytosol] + Potassium [cytosol]. Potassium transport in via proton symport (periplasm), encoded by WP_069025443.1 or WP_069025545.1 or (sapD [WP_010244553_1] and WP_069025443.1) or (trkH [WP_010257200_1] and WP_069025443.1) or (sapD [WP_010244553_1] and trkH [WP_010257200_1] and WP_069025443.1).
- Mn2+ [cytosol] + H+ [periplasm] → H+ [cytosol] + Mn2+ [periplasm]. Manganese (Mn+2) transport out via proton antiport (periplasm), encoded by WP_064703047.1 or WP_069025953.1.
- ATP [cytosol] + H2O [cytosol] + Mn2+ [periplasm] → ADP [cytosol] + H+ [cytosol] + Mn2+ [cytosol] + Phosphate [cytosol]. Manganese Mn2 transport via ABC system periplasm (EC 3.6.3.35), encoded by WP_033760777.1 and WP_039387884.1 and WP_069026852.1 and WP_069026853.1.
- ATP [cytosol] + H2O [cytosol] + Nickel [cytosol] → ADP [cytosol] + H+ [cytosol] + Phosphate [cytosol] + Nickel [periplasm]. Nickle (Ni+2) ABC transporter (periplasm) (EC 3.6.3.24), encoded by WP_069025470.1.
- Nickel [periplasm] → Nickel [cytosol]. Nickel (+2) transport in via permease (no H+), encoded by corA [WP_003854370_1].
- Nickel [cytosol] + H+ [periplasm] → H+ [cytosol] + Nickel [periplasm]. Nickle (Ni+2) transport out via proton antiport (periplasm), encoded by WP_064703047.1 or WP_069025953.1.
- H+ [periplasm] + Nitrite [periplasm] ⇌ H+ [cytosol] + Nitrite [cytosol]. Nitrite transport in via proton symport, reversible (periplasm), encoded by WP_010248529.1.
- Nitrite [cytosol] + Nitrate [periplasm] → Nitrate [cytosol] + Nitrite [periplasm]. Nitrate transport in via nitrite antiport (periplasm), encoded by WP_010248529.1.
- ATP [cytosol] + H2O [cytosol] + Zinc [cytosol] → ADP [cytosol] + H+ [cytosol] + Phosphate [cytosol] + Zinc [periplasm]. Zinc (Zn+2) ABC transporter, efflux (periplasm) (EC 3.6.3.5), encoded by WP_069025470.1.
- ATP [cytosol] + H2O [cytosol] + Zinc [periplasm] → ADP [cytosol] + H+ [cytosol] + Phosphate [cytosol] + Zinc [cytosol]. Zinc (Zn+2) transport via ABC system (periplasm) (EC 3.6.3.5), encoded by WP_010670802.1 and WP_069026419.1 and WP_069026420.1.
- Zinc [cytosol] + H+ [periplasm] → H+ [cytosol] + Zinc [periplasm]. Zinc (Zn+2) transport out via proton antiport (periplasm), encoded by WP_064703047.1 or WP_069025953.1.

Subsystem: Inorganic Ion Transport and Metabolism